One subsystem of Lactobacillus fermentum strain S6 (Tjmoutinho/Lactobacillus), a genome-scale metabolic model of Limosilactobacillus fermentum: 3 reactions and 5 genes.
The model file names no subsystems; reactions are grouped by the subsystem or pathway that their identifiers have in BiGG, VMH, KEGG or MetaCyc, so a group may be only a fragment of its pathway.

- NAD + 4-Hydroxy-5-phenyltetrahydro-1,3-oxazin-2-one <-> NADH + H+ + 5-Phenyl-1,3-oxazinane-2,4-dione in the cytosol. 4-hydroxy-5-phenyltetrahydro-1,3-oxazin-2-one:NAD+ oxidoreductase (EC 1.1.1.1), encoded by 1613_._134_._peg_._1303 or 1613_._134_._peg_._1404 or 1613_._134_._peg_._1702 or 1613_._134_._peg_._256 or 1613_._134_._peg_._666.
- NADH + H+ + Aldophosphamide <-> NAD + Alcophosphamide in the cytosol. alcophosphamide:NAD+ oxidoreductase (EC 1.1.1.1), encoded by 1613_._134_._peg_._1303 or 1613_._134_._peg_._1404 or 1613_._134_._peg_._1702 or 1613_._134_._peg_._256 or 1613_._134_._peg_._666.
- NAD + 2-Phenyl-1,3-propanediol monocarbamate <-> NADH + H+ + 3-Carbamoyl-2-phenylpropionaldehyde in the cytosol. 2-phenyl-1,3-propanediol monocarbamate:NAD+ oxidoreductase (EC 1.1.1.1), encoded by 1613_._134_._peg_._1303 or 1613_._134_._peg_._1404 or 1613_._134_._peg_._1702 or 1613_._134_._peg_._256 or 1613_._134_._peg_._666.

Genes: 1613_._134_._peg_._1303, 1613_._134_._peg_._1404, 1613_._134_._peg_._1702, 1613_._134_._peg_._256, 1613_._134_._peg_._666

Subsystem: Drug metabolism - cytochrome P450